Cardiolipin Biosynthesis CL(16:1(9Z)/16:1(9Z)/18:4(6Z,9Z,12Z,15Z)/22:6(4Z,7Z,10Z,13Z,16Z,19Z)) (SMP0640641)

Organism: Rattus norvegicus
Category: Metabolite Pathway / Metabolic

Summary
Cardiolipin (CL) is an important component of the inner mitochondrial membrane where it constitutes about 20% of the total lipid composition. It is essential for the optimal function of numerous enzymes that are involved in mitochondrial energy metabolism (Wikipedia). Cardiolipin biosynthesis occurs mainly in the mitochondria, but there also exists an alternative synthesis route for CDP-diacylglycerol that takes place in the endoplasmic reticulum. This second route may supplement this pathway. All membrane-localized enzymes are coloured dark green in the image. First, dihydroxyacetone phosphate (or glycerone phosphate) from glycolysis is used by the cytosolic enzyme glycerol-3-phosphate dehydrogenase [NAD(+)] to synthesize sn-glycerol 3-phosphate. Second, the mitochondrial outer membrane enzyme glycerol-3-phosphate acyltransferase esterifies an acyl-group to the sn-1 position of sn-glycerol 3-phosphate to form 1-acyl-sn-glycerol 3-phosphate (lysophosphatidic acid or LPA). Third, the enzyme 1-acyl-sn-glycerol-3-phosphate acyltransferase converts LPA into phosphatidic acid (PA or 1,2-diacyl-sn-glycerol 3-phosphate) by esterifying an acyl-group to the sn-2 position of the glycerol backbone. PA is then transferred to the inner mitochondrial membrane to continue cardiolipin synthesis. Fourth, magnesium-dependent phosphatidate cytidylyltransferase catalyzes the conversion of PA into CDP-diacylglycerol. Fifth, CDP-diacylglycerol--glycerol-3-phosphate 3-phosphatidyltransferase synthesizes phosphatidylglycerophosphate (PGP). Sixth, phosphatidylglycerophosphatase and protein-tyrosine phosphatase dephosphorylates PGP to form phosphatidylglycerol (PG). Last, cardiolipin synthase catalyzes the synthesis of cardiolipin by transferring a phosphatidyl group from a second CDP-diacylglycerol to PG. It requires a divalent metal cation cofactor.

References
PMID 15057822, PMID 22673903, PMID 15489334, PMID 15632090